TRPSYN-PWY2 in an organism or community that the file does not name
Subsystem of AOryzifermentans (Anna-cell/mimeco), a genome-scale metabolic model of an organism or community that the file does not name. It holds 8 reactions and 7 genes.

- NH3 + Chorismate => H2O + H+ + Pyruvate + Anthranilate in the cytosol. chorismate pyruvate-lyase (amino-accepting; anthranilate-forming) (EC 4.1.3.27), encoded by WP_006115291.1 and (WP_006115292.1 or WP_089179363.1). KEGG R00985; MetaNetX MNXR95844.
- PRPP + Anthranilate => PPi + H+ + N-5-phosphoribosyl-anthranilate in the cytosol. N-(5-Phospho-D-ribosyl)anthranilate:pyrophosphate phosphoribosyl-transferase (EC 2.4.2.18), encoded by WP_089178952.1. KEGG R01073; MetaNetX MNXR95842.
- N-5-phosphoribosyl-anthranilate <=> 1-(2-carboxyphenylamino)-1-deoxyribulose 5-phosphate in the cytosol. N-(5-Phospho-beta-D-ribosyl)anthranilate ketol-isomerase (EC 5.3.1.24), no gene assigned. KEGG R03509; MetaNetX MNXR103156.
- H+ + 1-(2-carboxyphenylamino)-1-deoxyribulose 5-phosphate => H2O + CO2 + Indoleglycerol phosphate in the cytosol. 1-(2-Carboxyphenylamino)-1-deoxy-D-ribulose-5-phosphate carboxy-lyase(cyclizing) (EC 4.1.1.48), encoded by WP_089178951.1. KEGG R03508; MetaNetX MNXR100814.
- Indoleglycerol phosphate <=> indol + Glyceraldehyde3-phosphate in the cytosol. (1S,2R)-1-C-(indol-3-yl)glycerol 3-phosphate D-glyceraldehyde-3-phosphate-lyase (EC 4.2.1.20), encoded by WP_006116859.1 and WP_063353407.1. KEGG R02340; MetaNetX MNXR99889.
- L-Serine + indol => H2O + L-Tryptophan in the cytosol. L-serine hydro-lyase (adding indole; L-tryptophan-forming) (EC 4.2.1.20), encoded by WP_006116859.1 and WP_063353407.1. KEGG R00674; MetaNetX MNXR104946.
- L-Serine + Indoleglycerol phosphate => H2O + L-Tryptophan + Glyceraldehyde3-phosphate in the cytosol. L-serine hydro-lyase [adding 1-C-(indol-3-yl)glycerol 3-phosphate; L-tryptophan and glyceraldehyde-3-phosphate-forming] (EC 4.2.1.20), encoded by WP_006116859.1 and WP_063353407.1. KEGG R02722; MetaNetX MNXR104343.
- L-Glutamine + Chorismate => H+ + Pyruvate + L-Glutamate + Anthranilate in the cytosol. Chorismate pyruvate-lyase (amino-accepting) (EC 4.1.3.27), encoded by WP_006115291.1 and (WP_006115292.1 or WP_089179363.1). KEGG R00986; MetaNetX MNXR95843.

Genes: WP_006116859.1, WP_063353407.1, WP_006115291.1, WP_006115292.1, WP_089179363.1, WP_089178952.1, WP_089178951.1